One subsystem of SRR9275525.asm1 (Gibbons-Lab/2021_microbiome_course_data), a genome-scale metabolic model of an organism or community that the file does not name: 3 reactions and 4 genes.
The model file names no subsystems; reactions are grouped by the subsystem or pathway that their identifiers have in BiGG, VMH, KEGG or MetaCyc, so a group may be only a fragment of its pathway.

1. Phosphoribosylamine---glycine ligase, EC 6.3.4.13
   ATP + Glycine + 5-Phospho-beta-D-ribosylamine ⇌ ADP + N1-(5-Phospho-D-ribosyl)glycinamide + H+ + Phosphate  (cytosol)
   Genes: k141_17_155

2. Phosphoribosylformylglycinamidine cyclo-ligase, EC 6.3.3.1
   ATP + 2-(Formamido)-N1-(5-phospho-D-ribosyl)acetamidine → ADP + 5-amino-1-(5-phospho-D-ribosyl)imidazole + Phosphate + H+  (cytosol)
   Genes: k141_17_154

3. Phosphoribosylaminoimidazole carboxylase  ATP dependent
   5-amino-1-(5-phospho-D-ribosyl)imidazole + ATP + CO2 + H2O → 5-amino-1-(5-phospho-D-ribosyl)imidazole-4-carboxylate + ADP + 2 H+ + Phosphate  (cytosol)
   Genes: k141_17_158 and k141_17_159

Genes: k141_17_158, k141_17_159, k141_17_155, k141_17_154

Subsystem: Purine metabolism (De novo)